One subsystem of Model Exported from COBRA Toolbox (emilpaulitz/PCM), a genome-scale metabolic model of an organism or community that the file does not name: 3 reactions and 2 genes.

1. ATP:cytidine 5'-phosphotransferase, EC 2.7.1.213, 2.7.1.48
   Adenosine 5-triphosphate + Cytidine -> Adenosine 5-diphosphate + Cytidine 5-monophosphate + H+, proton  (chloroplast)
   Genes: At3g27190 or At5g40870
   Note: Imported from aragem model, gpr from Uniprot

2. cytidine aminohydrolase, EC 3.5.4.5
   H2O, water + H+, proton + Cytidine -> Ammonia + Uridine  (chloroplast)
   Note: Evidence and GPR from Uniprot or BRENDA

3. ATP:uridine 5'-phosphotransferase, EC 2.7.1.213, 2.7.1.48
   Adenosine 5-triphosphate + Uridine -> Adenosine 5-diphosphate + H+, proton + Uridine 5-phosphate  (chloroplast)
   Genes: At3g27190 or At5g40870
   Note: Imported from aragem model, gpr from Uniprot

Subsystem: MetaCyc:pyrimidine ribonucleosides salvage I